One subsystem of Lactobacillus plantarum strain Nizo2484 (Tjmoutinho/Lactobacillus), a genome-scale metabolic model of Lactiplantibacillus plantarum: 4 reactions and 6 genes.
The model file names no subsystems; reactions are grouped by the subsystem or pathway that their identifiers have in BiGG, VMH, KEGG or MetaCyc, so a group may be only a fragment of its pathway.

reaction | equation | compartment | EC | gene rule | PMID
Palmitoyl-CoA:retinol O-acyltransferase | Palmitoyl-CoA + Retinol <=> CoA + Retinol palmitate | cytosol | 2.3.1.76 | 1590_._203_._peg_._2184 | -
Acyl-CoA:retinol O-acyltransferase | Retinol + Acyl-CoA <=> CoA + H+ + Retinyl ester | cytosol | 2.3.1.76 | 1590_._203_._peg_._2184 | -
Retinol:NAD+ oxidoreductase | NAD + Retinol <=> NADH + H+ + Retinal | cytosol | 1.1.1.1, 1.1.1.105 | 1590_._203_._peg_._1077 or 1590_._203_._peg_._1655 or 1590_._203_._peg_._2823 or 1590_._203_._peg_._2974 or 1590_._203_._peg_._413 | -
Palmitoyl-CoA:retinol O-acyltransferase | Palmitoyl-CoA + 11-cis-Retinol <=> CoA + 11-cis-Retinyl palmitate | cytosol | 2.3.1.76 | 1590_._203_._peg_._2184 | -

Genes: 1590_._203_._peg_._2184, 1590_._203_._peg_._1077, 1590_._203_._peg_._1655, 1590_._203_._peg_._2823, 1590_._203_._peg_._2974, 1590_._203_._peg_._413

Subsystem: Retinol metabolism